Serotonin and melatonin biosynthesis in an organism or community that the file does not name
Subsystem of HepG2 (SysBioChalmers/EnzymeConstrained_humanModels), a genome-scale metabolic model of an organism or community that the file does not name. It holds 20 reactions and 54 genes.

1. HMR_4537, EC 1.14.16.4
   O2 + tetrahydrobiopterin + tryptophan => 4alpha-hydroxytetrahydrobiopterin + 5-hydroxy-L-tryptophan  (cytosol)
   Genes: TPH1 or TPH2

2. HMR_4545, EC 4.1.1.28
   5-hydroxy-L-tryptophan => CO2 + serotonin  (cytosol)
   Genes: DDC

3. HMR_4546, EC 2.3.1.87
   acetyl-CoA + serotonin => CoA + N-acetyl-serotonin  (cytosol)
   Genes: AANAT

4. HMR_4547, EC 2.1.1.4
   N-acetyl-serotonin + SAM => melatonin + SAH  (cytosol)
   Genes: ASMT

5. HMR_4548, EC 1.14.14.1
   6-hydroxymelatonin + H+ <=> hydroxide + melatonin  (cytosol)
   Genes: CYP1B1 or CYP1A1 or CYP1A2

6. HMR_4552
   hydroxide + melatonin <=> melatonin radical  (cytosol)

7. HMR_4553
   cyclic-3-hydroxymelatonin + H2O <=> hydroxide + melatonin radical  (cytosol)

8. HMR_4550, EC 1.13.11.52
   melatonin + O2 => formyl-N-acetyl-5-methoxykynurenamine  (cytosol)
   Genes: IDO1 or IDO2

9. HMR_4551
   formyl-N-acetyl-5-methoxykynurenamine + 2 H+ + H2O2 <=> formate + H2O + N-acetyl-5-methoxykynuramine  (cytosol)

10. HMR_4554
   6-hydroxy-1,2,3,4-tetrahydro-beta-carboline + H2O <=> formaldehyde + serotonin  (cytosol)

11. HMR_4555, EC 2.1.1.49
   SAM + serotonin => N-methylserotonin + SAH  (cytosol)
   Genes: INMT

12. HMR_4556, EC 2.1.1.49
   N-methylserotonin + SAM <=> bufotenine + SAH  (cytosol)
   Genes: INMT

13. HMR_4557, EC 1.13.11.52
   O2 + serotonin => formyl-5-hydroxykynurenamine  (cytosol)
   Genes: IDO1 or IDO2

14. HMR_4558, EC 1.4.3.4
   H2O + O2 + serotonin => 5-hydroxyindoleacetaldehyde + H2O2 + NH3  (cytosol)
   Genes: MAOB or MAOA

15. HMR_4559, EC 1.2.1.3
   5-hydroxyindoleacetaldehyde + H2O + NAD+ => 5-hydroxyindoleacetate + H+ + NADH  (cytosol)
   Genes: ALDH3A2 or ALDH2 or ALDH1B1 or ALDH9A1 or ALDH7A1

16. HMR_4564, EC 2.1.1.4
   5-hydroxyindoleacetate + SAM => 5-methoxyindoleacetate + SAH  (cytosol)
   Genes: ASMT

17. HMR_4560, EC 1.2.3.1
   5-hydroxyindoleacetaldehyde + H2O + O2 => 5-hydroxyindoleacetate + H2O2  (cytosol)
   Genes: AOX1

18. HMR_4561, EC 1.1.1.1
   5-hydroxyindoleacetaldehyde + H+ + NADPH <=> 5-hydroxytryptophol + NADP+  (cytosol)
   Genes: ADHFE1 or ADH6 or ADH1A or ADH7 or ADH1B or ADH5 or ADH4 or ADH1C

19. HMR_4563, EC 2.1.1.6
   5-hydroxytryptophol + SAM => 5-methoxytryptophol + SAH  (cytosol)
   Genes: COMT or LRTOMT

20. HMR_4549, EC 2.8.2.-
   6-hydroxymelatonin-sulfate + 2 H+ <=> 6-hydroxymelatonin + sulfite  (cytosol)
   Genes: NDST1 or UST or CHST10 or CHST8 or SULT4A1 or CHST5 or HS6ST1 or NDST4 or CHST4 or CHST7 or HS2ST1 or CHST9 or GAL3ST2 or NDST3 or NDST2 or HS6ST2 or SULT1B1 or CHST2 or GAL3ST3 or CHST6 or HS6ST3 or GAL3ST4 or SULT1C4 or SULT1C2 or ENSG00000213599